SRR9206475.asm1 (Gibbons-Lab/2021_microbiome_course_data): Membrane bioenergetics
Organism: an organism or community that the file does not name
3 reactions and 3 genes.
The model file names no subsystems; reactions are grouped by the subsystem or pathway that their identifiers have in BiGG, VMH, KEGG or MetaCyc, so a group may be only a fragment of its pathway.

- 2 H+ [cytosol] + Menaquinol 7 [cytosol] + 0.5 O2 [cytosol] → H2O [cytosol] + 2 H+ [extracellular space] + Menaquinone 7 [cytosol]. Menaquinol oxidase  71 protons, encoded by k141_873_34.
- FMN C17H19N4O9P + H+ + NADPH → Flavin mononucleotide reduced C17H21N4O9P + NADP+ in the cytosol. FMN reductase  NADPH dependent, encoded by k141_547_54.
- 2 H+ [cytosol] + Menaquinol 7 [cytosol] + Nitrate [cytosol] → H2O [cytosol] + 2 H+ [extracellular space] + Menaquinone 7 [cytosol] + Nitrite [cytosol]. Nitrate reductase, encoded by k141_812_75.

Genes: k141_873_34, k141_547_54, k141_812_75